Reactions with no subsystem in Atopobiaceae bacterium UBA1025 (part 2 of 2)
Subsystem of 1951451.0 (lanl/friendlyNets), a genome-scale metabolic model of Atopobiaceae bacterium UBA1025. It holds 231 reactions and 188 genes.

- S-Dihydroorotate + Menaquinone 8 => Orotate + Menaquinol 8 in the cytosol. dihydroorotic acid (menaquinone-8) (EC 1.3.3.1), encoded by MCR4870451.1 and MCR4871372.1.
- 13-methyl-3-oxo-tetra-decanoyl-ACP + NADPH + H+ <=> 13-methyl-3-hydroxy-tetra-decanoyl-ACP + NADP in the cytosol. 13-methyl-3-oxo-tetra-decanoyl-ACP:NADP+ oxidoreductase (EC 1.1.1.0), encoded by MCR4870536.1 or MCR4870801.1 or MCR4870194.1 or MCR4871560.1.
- 8-methyl-3-oxo-nonanoyl-ACP + NADPH + H+ <=> 8-methyl-3-hydroxy-nonanoyl-ACP + NADP in the cytosol. 8-methyl-3-oxo-nonanoyl-ACP:NADP+ oxidoreductase (EC 1.1.1.0), encoded by MCR4870536.1 or MCR4870801.1 or MCR4870194.1 or MCR4871560.1.
- TTP + NAD => dTDP + NADP + H+ in the cytosol. NAD kinase (dTTP) (EC 2.7.1.23), encoded by MCR4871101.1.
- Palmitoyllipoteichoic acid (n=24), linked, unsubstituted + 24 UDP-N-acetylglucosamine <=> Palmitoyllipoteichoic acid (n=24), linked, N-acetyl-D-glucosamine + 24 UDP in the cytosol. palmitoyl-lipoteichoic acid synthesis (n=24), linked, N-acetylglucosamine substituted (EC 2.7.8.-), encoded by MCR4871243.1.
- gly-pro-L + H2O => Glycine + L-Proline in the cytosol. methionyl aminopeptidase, encoded by MCR4871890.1 or MCR4871095.1 or MCR4871178.1.
- fa4 + ATP + CoA => PPi + AMP + fa4coa in the cytosol. FACOAL150(anteiso) (EC 6.2.1.3), encoded by MCR4871653.1 or MCR4870248.1 or MCR4870687.1.
- 3-Oxooctodecanoyl-ACP + NADPH + H+ <=> 3-Hydroxyoctodecanoyl-ACP + NADP in the cytosol. 3-Hydroxyoctodecanoyl-ACP:NADP+ oxidoreductase (EC 1.1.1.0), encoded by MCR4870536.1 or MCR4870801.1 or MCR4870194.1 or MCR4871560.1.
- L-Lactate + Ubiquinone-8 => Ubiquinol-8 + Pyruvate in the cytosol. lactate oxidation (EC 1.1.2.3), encoded by MCR4870704.1.
- UTP + Pyruvate => UDP + Phosphoenolpyruvate + H+ in the cytosol. UTP:pyruvate 2-O-phosphotransferase (EC 2.7.1.40), encoded by MCR4869996.1 or MCR4870959.1.
- Reducedferredoxin + CO2 + Acetyl-CoA + H+ <=> Oxidizedferredoxin + CoA + Pyruvate in the cytosol. pyruvate ferredoxin oxidoreductase (EC 1.2.7.1), encoded by MCR4871132.1 or MCR4870906.1 or MCR4871251.1.
- Pyruvate + CTP => Phosphoenolpyruvate + H+ + CDP in the cytosol. CTP:pyruvate 2-O-phosphotransferase (EC 2.7.1.40), encoded by MCR4869996.1 or MCR4870959.1.
- H2O + ATP + CO2 + Pyruvate => ADP + Phosphate + Oxaloacetate + 2 H+ in the cytosol. pyruvate carboxylase, no gene assigned.
- Indolepyruvate + CoA + Oxidizedferredoxin <=> S-2-(Indol-3-yl)acetyl-CoA + CO2 + Reducedferredoxin in the cytosol. 3-(indol-3-yl)pyruvate:ferredoxin oxidoreductase (decarboxylating,CoA-indole-acetylating) (EC 1.2.7.8), encoded by MCR4870945.1 or MCR4871751.1 or MCR4870426.1.
- 1,2-Diisopentadecanoyl-sn-glycerol + ATP <=> 1,2-diisopentadecanoyl-sn-glycerol 3-phosphate + ADP in the cytosol. isopentadecanoyl-Diacylglycerol kinase (EC 2.7.1.107), encoded by MCR4870219.1.
- CTP + 1,2-diisopentadecanoyl-sn-glycerol 3-phosphate => PPi + H+ + CDP-1,2-diisopentadecanoylglycerol in the cytosol. isopentadecanoyl-phosphatidate cytidylyltransferase (EC 2.7.7.41), encoded by MCR4869684.1.
- Anteisopentadecanoyllipoteichoic acid (n=24), linked, unsubstituted + 24 UDP-N-acetylglucosamine <=> Anteisopentadecanoyllipoteichoic acid (n=24), linked, N-acetyl-D-glucosamine + 24 UDP in the cytosol. anteisopentadecanoyl-lipoteichoic acid synthesis (n=24), linked, N-acetylglucosamine substituted (EC 2.7.8.-), encoded by MCR4871243.1.
- 1,2-Diacyl-sn-glycerol dioctadec-11-enoyl + ATP <=> 1,2-dioctadec-11-enoyl-sn-glycerol 3-phosphate + ADP in the cytosol. diacylglycerol kinase (n-C18:1) (EC 2.7.1.107), encoded by MCR4870219.1.
- CTP + 1,2-dioctadec-11-enoyl-sn-glycerol 3-phosphate => PPi + H+ + CDP-1,2-dioctadec-11-enoylglycerol in the cytosol. CDP-diacylglycerol synthetase (n-C18:1) (EC 2.7.7.41), encoded by MCR4869684.1.
- 1,2-Diacyl-sn-glycerol dihexadecanoyl + ATP => 1,2-dihexadecanoyl-sn-glycerol 3-phosphate + ADP in the cytosol. diacylglycerol kinase (n-C16:0) (EC 2.7.1.107), encoded by MCR4870219.1.
- CTP + 1,2-dihexadecanoyl-sn-glycerol 3-phosphate => PPi + H+ + CDP-1,2-dihexadecanoylglycerol in the cytosol. CDP-diacylglycerol synthetase (n-C16:0) (EC 2.7.7.41), encoded by MCR4869684.1.
- 4-methyl-3-oxo-pentanoyl-ACP + NADPH + H+ <=> 4-methyl-3-hydroxy-pentanoyl-ACP + NADP in the cytosol. 4-methyl-3-oxo-pentanoyl-ACP:NADP+ oxidoreductase (EC 1.1.1.0), encoded by MCR4870536.1 or MCR4870801.1 or MCR4870194.1 or MCR4871560.1.
- 10-methyl-3-oxo-undecanoyl-ACP + NADPH + H+ <=> 10-methyl-3-hydroxy-undecanoyl-ACP + NADP in the cytosol. 10-methyl-3-oxo-undecanoyl-ACP:NADP+ oxidoreductase (EC 1.1.1.0), encoded by MCR4870536.1 or MCR4870801.1 or MCR4870194.1 or MCR4871560.1.
- 5-methyl-3-oxo-hexanoyl-ACP + NADPH + H+ <=> 5-methyl-3-hydroxy-hexanoyl-ACP + NADP in the cytosol. 5-methyl-3-oxo-hexanoyl-ACP:NADP+ oxidoreductase (EC 1.1.1.0), encoded by MCR4870536.1 or MCR4870801.1 or MCR4870194.1 or MCR4871560.1.
- Undecaprenyl-diphospho-N-acetylmuramoyl-(N-acetylglucosamine)-L-alanyl-D-glutamyl-L-lysyl-D-alanyl-D-alanine + ATP + NH3 => Undecaprenyl-diphospho-N-acetylmuramoyl-(N-acetylglucosamine)-L-alanyl-D-glutaminyl-L-lysyl-D-alanyl-D-alanine + ADP + Phosphate + H+ in the cytosol. Undecaprenyl-diphospho-N-acetylmuramoyl-(N-acetylglucosamine)- (EC 6.3.1.2), encoded by MCR4871156.1 or MCR4870605.1.
- dATP + H+ + GMP <=> dADP + GDP in the cytosol. guanylate kinase (GMP:dATP), encoded by MCR4870447.1.
- => RNA transcription in the cytosol. RNA transcription, encoded by (MCR4870457.1 or MCR4870656.1 or MCR4870655.1 or MCR4870657.1 or MCR4870697.1 or MCR4870458.1) and MCR4870086.1 and MCR4870173.1 and MCR4871772.1 and MCR4871884.1 and (MCR4870457.1 or MCR4870656.1 or MCR4870655.1 or MCR4870657.1 or MCR4870697.1 or MCR4870458.1) and MCR4870846.1.
- two linked disacharide pentapeptide and tetrapeptide murein units (uncrosslinked, middle of chain) + H2O <=> D-Alanine + two linked disacharide tetrapeptide murein units (uncrosslinked, middle of chain) in the cytosol. murein D,D-carboxypeptidase (murein5p4p) (periplasm) (EC 3.4.16.4), encoded by MCR4870010.1 or MCR4871607.1.
- UDP-N-acetylmuramoyl-L-alanyl-D-gamma-glutamyl-meso-2,6-diaminopimelate-D-alanine + H2O <=> UDP-N-acetylmuramoyl-L-alanyl-D-gamma-glutamyl-meso-2-6-diaminopimelate + D-Alanine in the cytosol. UDP-N-acetylmuramoyl-L-alanyl-D-gamma-glutamyl-meso-2,6-diaminopimelate-D-alanine L,D-carboxypeptidase, encoded by MCR4870699.1 or MCR4871687.1.
- two disacharide linked murein units, pentapeptide crosslinked tetrapeptide (A2pm->D-ala) (middle of chain) + H2O <=> D-Alanine + two disacharide linked murein units, tetrapeptide corsslinked tetrapeptide (A2pm->D-ala) (middle of chain) in the cytosol. murein D,D-carboxypeptidase (murein5px4p) (periplasm) (EC 3.4.16.4), encoded by MCR4870010.1 or MCR4871607.1.
- 45 ATP + 45 D-Alanine + Prenol-45n teichoic acid => 45 PPi + 45 AMP + 90 H+ + Prenol-45n teichoic acid-alanine substituted in the cytosol. D-alanine-poly(phosphoribitol) ligase (EC 6.1.1.13), no gene assigned.
- 24 ATP + 24 D-Alanine + Stearoyllipoteichoic acid (n=24), linked, unsubstituted => 24 PPi + 24 AMP + 48 H+ + Stearoyllipoteichoic acid (n=24), linked, D-alanine substituted in the cytosol. stearoyl-lipoteichoic acid synthesis (n=24), unlinked, D-alanine substituted, no gene assigned.
- two disacharide linked murein units, tetrapeptide corsslinked tetrapeptide (A2pm->D-ala) (middle of chain) + H2O <=> two linked disacharide tetrapeptide murein units (uncrosslinked, middle of chain) in the cytosol. murein D,D-endopeptidase (murein4px4p) (periplasm), encoded by MCR4870010.1 or MCR4871607.1.
- 7-methyl-3-oxo-octanoyl-ACP + NADPH + H+ <=> 7-methyl-3-hydroxy-octanoyl-ACP + NADP in the cytosol. 7-methyl-3-oxo-octanoyl-ACP:NADP+ oxidoreductase (EC 1.1.1.0), encoded by MCR4870536.1 or MCR4870801.1 or MCR4870194.1 or MCR4871560.1.
- Ala-Leu + H2O => L-Leucine + L-Alanine in the cytosol. aminopeptidase (EC 3.4.13.18), encoded by MCR4871890.1 or MCR4871095.1 or MCR4871178.1.
- fa12 + ATP + CoA => fa12coa + PPi + AMP in the cytosol. FACOAL170(anteiso) (EC 6.2.1.3), encoded by MCR4871653.1 or MCR4870248.1 or MCR4870687.1.
- => Protein biosynthesis in the cytosol. Protein biosynthesis, encoded by (MCR4870061.1 and MCR4870969.1 and MCR4870313.1 and MCR4870264.1 and MCR4869897.1 and MCR4870695.1 and MCR4871459.1 and MCR4870300.1 and MCR4871894.1 and MCR4871896.1 and MCR4869770.1 and MCR4871899.1 and MCR4871241.1 and MCR4869921.1 and MCR4871887.1 and MCR4870981.1 and MCR4870070.1 and MCR4871463.1 and MCR4870176.1 and MCR4871240.1 and MCR4871460.1 and MCR4871453.1 and MCR4870980.1 and MCR4871456.1 and MCR4871685.1 and MCR4870685.1 and MCR4871247.1 and MCR4871466.1 and MCR4870087.1 and MCR4870266.1 and MCR4870275.1 and MCR4871458.1 and MCR4871900.1 and MCR4871030.1 and MCR4871893.1 and MCR4871430.1 and MCR4871457.1 and (MCR4871023.1 or MCR4870850.1) and MCR4870864.1 and MCR4869691.1 and MCR4871462.1 and MCR4870412.1 and MCR4870493.1 and MCR4871465.1 and MCR4870307.1 and (MCR4870694.1 or MCR4870860.1) and MCR4871897.1 and MCR4870312.1 and MCR4870214.1 and MCR4871898.1 and MCR4870262.1 and MCR4871888.1 and MCR4871451.1 and MCR4870737.1 and MCR4870223.1 and MCR4871895.1 and MCR4871883.1 and MCR4871885.1 and MCR4870401.1 and MCR4871362.1 and MCR4870186.1 and MCR4871450.1 and (MCR4870736.1 or MCR4869993.1) and MCR4871886.1 and MCR4871461.1 and MCR4870984.1 and MCR4871464.1 and MCR4870299.1 and MCR4871467.1) or MCR4870696.1 or MCR4871216.1 or MCR4871483.1 or MCR4870861.1 or MCR4870693.1.
- 14-methyl-3-oxo-pentadecanoyl-ACP + NADPH + H+ <=> 14-methyl-3-hydroxy-pentadecanoyl-ACP + NADP in the cytosol. 14-methyl-3-oxo-pentadecanoyl-ACP:NADP+ oxidoreductase (EC 1.1.1.0), encoded by MCR4870536.1 or MCR4870801.1 or MCR4870194.1 or MCR4871560.1.
- ATP + Phosphate <=> ADP + PPi in the cytosol. polyphosphate kinase (EC 2.7.4.1), encoded by MCR4870081.1 or MCR4871208.1.
- 6-methyl-3-oxo-octanoyl-ACP + NADPH + H+ <=> 6-methyl-3-hydroxy-octanoyl-ACP + NADP in the cytosol. 6-methyl-3-oxo-octanoyl-ACP:NADP+ oxidoreductase (EC 1.1.1.0), encoded by MCR4870536.1 or MCR4870801.1 or MCR4870194.1 or MCR4871560.1.
- NAD + D-mannitol-1-phosphate <=> NADH + H+ + D-fructose-6-phosphate in the cytosol. D-Mannitol-1-phosphate:NAD+ 5-oxidoreductase (EC 1.1.1.17), encoded by MCR4871342.1.
- D-mannose-6-phosphate <=> D-fructose-6-phosphate in the cytosol. D-mannose-6-phosphate aldose-ketose-isomerase (EC 5.3.1.8), encoded by MCR4871188.1.
- D-glucose-6-phosphate <=> D-fructose-6-phosphate in the cytosol. D-glucose-6-phosphate aldose-ketose-isomerase (EC 5.3.1.9), encoded by MCR4871837.1 or MCR4869796.1.
- 12-methyl-3-oxo-tetra-decanoyl-ACP + NADPH + H+ <=> 12-methyl-3-hydroxy-tetra-decanoyl-ACP + NADP in the cytosol. 12-methyl-3-oxo-tetra-decanoyl-ACP:NADP+ oxidoreductase (EC 1.1.1.0), encoded by MCR4870536.1 or MCR4870801.1 or MCR4870194.1 or MCR4871560.1.
- 1,2-Diisohexadecanoyl-sn-glycerol + ATP => ADP + 1,2-diisohexadecanoyl-sn-glycerol 3-phosphate in the cytosol. isohexadecanoyl-Diacylglycerol kinase (EC 2.7.1.107), encoded by MCR4870219.1.
- 1,2-diisohexadecanoyl-sn-glycerol 3-phosphate + CTP => CDP-1,2-diisohexadecanoylglycerol + PPi + H+ in the cytosol. isohexadecanoyl-phosphatidate cytidylyltransferase (EC 2.7.7.41), encoded by MCR4869684.1.
- 2-Acyl-sn-glycero-3-phosphoglycerol tetradec-7-enoyl + H2O => H+ + Glycerophosphoglycerol + tetradecenoate in the cytosol. Lysophospholipase L2 (2-acylglycerophosphoglycerol, n-C14:1) (EC 3.1.1.5), encoded by MCR4870470.1 or MCR4870726.1 or MCR4869843.1 or MCR4871011.1.
- 1,2-Diacyl-sn-glycerol dioctadecanoyl + ATP => ADP + 1,2-dioctadecanoyl-sn-glycerol 3-phosphate in the cytosol. diacylglycerol kinase (n-C18:0) (EC 2.7.1.107), encoded by MCR4870219.1.
- 1,2-dioctadecanoyl-sn-glycerol 3-phosphate + CTP => CDP-1,2-dioctadecanoylglycerol + PPi + H+ in the cytosol. CDP-diacylglycerol synthetase (n-C18:0) (EC 2.7.7.41), encoded by MCR4869684.1.
- 14-methyl-3-oxo-hexa-decanoyl-ACP + NADPH + H+ <=> 14-methyl-3-hydroxy-hexa-decanoyl-ACP + NADP in the cytosol. 14-methyl-3-oxo-hexa-decanoyl-ACP:NADP+ oxidoreductase (EC 1.1.1.0), encoded by MCR4870536.1 or MCR4870801.1 or MCR4870194.1 or MCR4871560.1.
- ATP + fructoselysine => fructoselysine Phosphate + ADP in the cytosol. Fructoselysine Kinase, encoded by MCR4870802.1 or MCR4870952.1.
- H2O2 + NADH + H+ => 2 H2O + NAD in the cytosol. NADH:hydrogen-peroxide oxidoreductase (EC 1.11.1.1), encoded by MCR4870045.1.
- 1-Deoxy-D-xylulose + ATP => ADP + H+ + 1-deoxy-D-xylulose5-phosphate in the cytosol. 1-Deoxy-D-xylulose kinase (EC 2.7.1.-), encoded by MCR4870133.1 or MCR4869950.1 or MCR4870807.1.
- H2O + 1,3-Bisphospho-D-glycerate => Phosphate + H+ + 3-Phosphoglycerate in the cytosol. 3-Phospho-D-glyceroyl phosphate phosphohydrolase (EC 3.6.1.7), encoded by MCR4871580.1.
- 11-methyl-3-oxo-dodecanoyl-ACP + NADPH + H+ <=> 11-methyl-3-hydroxy-dodecanoyl-ACP + NADP in the cytosol. 11-methyl-3-oxo-dodecanoyl-ACP:NADP+ oxidoreductase (EC 1.1.1.0), encoded by MCR4870536.1 or MCR4870801.1 or MCR4870194.1 or MCR4871560.1.
- 15-methyl-3-oxo-hexa-decanoyl-ACP + NADPH + H+ <=> 15-methyl-3-hydroxy-hexa-decanoyl-ACP + NADP in the cytosol. 15-methyl-3-oxo-hexa-decanoyl-ACP:NADP+ oxidoreductase (EC 1.1.1.0), encoded by MCR4870536.1 or MCR4870801.1 or MCR4870194.1 or MCR4871560.1.
- D-Fructose + ATP => ADP + H+ + D-fructose-6-phosphate in the cytosol. ATP:D-fructose 6-phosphotransferase (EC 2.7.1.1, 2.7.1.4), encoded by MCR4870615.1 or MCR4871642.1.
- H2O + Arbutin-6P <=> D-glucose-6-phosphate + Quinol in the cytosol. Arbutin 6-phosphate glucohydrolase (EC 3.2.1.86), encoded by MCR4871091.1.
- H2O + Salicin-6P => D-glucose-6-phosphate + Saligenin in the cytosol. 6-phospho-beta-glucosidase, encoded by MCR4871091.1.
- 1,2-Diisoheptadecanoyl-sn-glycerol + ATP <=> 1,2-diisoheptadecanoyl-sn-glycerol 3-phosphate + ADP in the cytosol. isoheptadecanoyl-Diacylglycerol kinase (EC 2.7.1.107), encoded by MCR4870219.1.
- CTP + 1,2-diisoheptadecanoyl-sn-glycerol 3-phosphate => PPi + H+ + CDP-1,2-diisoheptadecanoylglycerol in the cytosol. isoheptadecanoyl-phosphatidate cytidylyltransferase (EC 2.7.7.41), encoded by MCR4869684.1.
- Isopentadecanoyllipoteichoic acid (n=24), linked, unsubstituted + 24 UDP-N-acetylglucosamine <=> Isopentadecanoyllipoteichoic acid (n=24), linked, N-acetyl-D-glucosamine + 24 UDP in the cytosol. isopentadecanoyl-lipoteichoic acid synthesis (n=24), linked, N-acetylglucosamine substituted (EC 2.7.8.-), encoded by MCR4871243.1.
- L-Lactate + Menaquinone 8 => Pyruvate + Menaquinol 8 in the cytosol. L-Lactate dehydrogenase (menaquinone) (EC 1.1.2.3), encoded by MCR4870704.1.
- 1,2-Dianteisopentadecanoyl-sn-glycerol + ATP <=> ADP + 1,2-dianteisopentadecanoyl-sn-glycerol 3-phosphate in the cytosol. anteisopentadecanoyl-Diacylglycerol kinase (EC 2.7.1.107), encoded by MCR4870219.1.
- 1,2-dianteisopentadecanoyl-sn-glycerol 3-phosphate + CTP => PPi + H+ + CDP-1,2-dianteisopentadecanoylglycerol in the cytosol. anteisopentadecanoyl-phosphatidate cytidylyltransferase (EC 2.7.7.41), encoded by MCR4869684.1.
- 9-methyl-3-oxo-decanoyl-ACP + NADPH + H+ <=> 9-methyl-3-hydroxy-decanoyl-ACP + NADP in the cytosol. 9-methyl-3-oxo-decanoyl-ACP:NADP+ oxidoreductase (EC 1.1.1.0), encoded by MCR4870536.1 or MCR4870801.1 or MCR4870194.1 or MCR4871560.1.
- 2-Acyl-sn-glycero-3-phosphoethanolamine tetradec-7-enoyl + H2O => H+ + Glycerophosphoethanolamine + tetradecenoate in the cytosol. Lysophospholipase L2 (2-acylglycerophosphoethanolamine, n-C14:1) (EC 3.1.1.5), encoded by MCR4870470.1 or MCR4870726.1 or MCR4869843.1 or MCR4871011.1.
- fa1 + ATP + CoA => PPi + AMP + fa1coa in the cytosol. FACOAL140(ISO) (EC 6.2.1.3), encoded by MCR4871653.1 or MCR4870248.1 or MCR4870687.1.
- Isopentenyldiphosphate + pendp => PPi + H+ + all-trans-Hexaprenyl diphosphate in the cytosol. PPTT (EC 2.5.1.-, 2.5.1.33), encoded by MCR4871297.1.
- Isopentenyldiphosphate + all-trans-Hexaprenyl diphosphate => all-trans-Heptaprenyl diphosphate + PPi + H+ in the cytosol. trans-hexaprenyltranstransferase (EC 2.5.1.-, 2.5.1.30), encoded by MCR4871297.1.
- Isopentenyldiphosphate + all-trans-Heptaprenyl diphosphate => Farnesylfarnesylgeraniol + PPi + H+ in the cytosol. rxn12008 (EC 2.5.1.-), no gene assigned.
- fa11 + ATP + CoA => PPi + AMP + fa11coa in the cytosol. FACOAL170(ISO) (EC 6.2.1.3), encoded by MCR4871653.1 or MCR4870248.1 or MCR4870687.1.
- H2O + H+ + L-2-Lysophosphatidylethanolamine => Glycerophosphoethanolamine + ocdca in the cytosol. Lysophospholipase L1 (2-acylglycerophosphoethanolamine, n-C18:0) (periplasm) (EC 3.1.1.5), encoded by MCR4870470.1 or MCR4870726.1 or MCR4869843.1 or MCR4871011.1.
- fa3 + ATP + CoA => PPi + AMP + fa3coa in the cytosol. FACOAL150(ISO) (EC 6.2.1.3), encoded by MCR4871653.1 or MCR4870248.1 or MCR4870687.1.
- Dihydrolipoamide + NAD <=> Lipoamide + NADH + H+ in the cytosol. Dihydrolipoamide:NAD+ oxidoreductase (EC 1.8.1.4), encoded by MCR4870519.1.
- Isohexadecanoyllipoteichoic acid (n=24), linked, unsubstituted + 24 UDP-N-acetylglucosamine <=> Isohexadecanoyllipoteichoic acid (n=24), linked, N-acetyl-D-glucosamine + 24 UDP in the cytosol. isohexadecanoyl-lipoteichoic acid synthesis (n=24), linked, N-acetylglucosamine substituted (EC 2.7.8.-), encoded by MCR4871243.1.
- 2-tetradec-7-enoyl-sn-glycerol 3-phosphate + H2O => 2 H+ + Glycerol-3-phosphate + tetradecenoate in the cytosol. Lysophospholipase L2 (2-acylglycerophosphotidate, n-C14:1) (EC 3.1.1.5), encoded by MCR4870470.1 or MCR4870726.1 or MCR4869843.1 or MCR4871011.1.
- three disacharide linked murein units (tetrapeptide crosslinked tetrapeptide (A2pm->D-ala) & tetrapeptide corsslinked tetrapeptide (A2pm->D-ala)) (middle of chain) + H2O <=> three disacharide linked murein units (tetrapeptide crosslinked tetrapeptide (A2pm->D-ala), one uncrosslinked tetrapaptide) (middle of chain) in the cytosol. murein D,D-endopeptidase (murein4px4px4p) (periplasm), encoded by MCR4870010.1 or MCR4871607.1.
- 1,2-Diacyl-sn-glycerol didodecanoyl + ATP => ADP + 1,2-didodecanoyl-sn-glycerol 3-phosphate in the cytosol. diacylglycerol kinase (n-C12:0) (EC 2.7.1.107), encoded by MCR4870219.1.
- 1,2-didodecanoyl-sn-glycerol 3-phosphate + CTP => CDP-1,2-didodecanoylglycerol + PPi + H+ in the cytosol. CDP-diacylglycerol synthetase (n-C12:0) (EC 2.7.7.41), encoded by MCR4869684.1.
- 6-methyl-3-oxo-heptanoyl-ACP + NADPH + H+ <=> 6-methyl-3-hydroxy-heptanoyl-ACP + NADP in the cytosol. 6-methyl-3-oxo-heptanoyl-ACP:NADP+ oxidoreductase (EC 1.1.1.0), encoded by MCR4870536.1 or MCR4870801.1 or MCR4870194.1 or MCR4871560.1.
- cellobiose 6-phoshate + H2O => D-Glucose + D-glucose-6-phosphate in the cytosol. 6-phospho-beta-D-glucosyl-(1->4)-D-glucose 6-phosphoglucohydrolase (EC 3.2.1.86), encoded by MCR4871091.1.
- ATP + NH3 + Undecaprenyl-diphospho-N-acetylmuramoyl--N-acetylglucosamine-L-ala-D-glu-meso-2-6-diaminopimeloyl-D-ala-D-ala => Undecaprenyl-diphospho-N-acetylmuramoyl-(N-acetylglucosamine)-L-alanyl-D-glutaminyl-meso-2,6-diaminopimeloyl-D-alanyl-D-alanine + ADP + Phosphate + H+ in the cytosol. Undecaprenyl-diphospho-N-acetylmuramoyl-(N-acetylglucosamine)- (EC 6.3.1.2), encoded by MCR4871156.1 or MCR4870605.1.
- Phosphate + Maltohexaose <=> Glucose-1-phosphate + Maltopentaose in the cytosol. Maltodextrin phosphorylase (maltohexaose), encoded by MCR4871139.1 or MCR4870943.1.
- Maltopentaose + Phosphate <=> Glucose-1-phosphate + Maltotetraose in the cytosol. Maltodextrin phosphorylase (maltopentaose), encoded by MCR4871139.1 or MCR4870943.1.
- Phosphate + Glycogen <=> Glucose-1-phosphate + glycogen(n-1) in the cytosol. 1,4-alpha-glucan-branching enzyme, encoded by MCR4871139.1 or MCR4870943.1.
- glycogen(n-1) + ADPglucose <=> Glycogen + ADP in the cytosol. glycogen synthase (ADPGlc) (EC 2.4.1.21), encoded by MCR4870940.1.
- 8-methyl-3-oxo-decanoyl-ACP + NADPH + H+ <=> 8-methyl-3-hydroxy-decanoyl-ACP + NADP in the cytosol. 8-methyl-3-oxo-decanoyl-ACP:NADP+ oxidoreductase (EC 1.1.1.0), encoded by MCR4870536.1 or MCR4870801.1 or MCR4870194.1 or MCR4871560.1.
- 4-methyl-3-oxo-hexanoyl-ACP + NADPH + H+ <=> 4-methyl-3-hydroxy-hexanoyl-ACP + NADP in the cytosol. 4-methyl-3-oxo-hexanoyl-ACP:NADP+ oxidoreductase (EC 1.1.1.0), encoded by MCR4870536.1 or MCR4870801.1 or MCR4870194.1 or MCR4871560.1.
- Myristoyllipoteichoic acid (n=24), linked, unsubstituted + 24 UDP-N-acetylglucosamine <=> Myristoyllipoteichoic acid (n=24), linked, N-acetyl-D-glucosamine + 24 UDP in the cytosol. myristoyl-lipoteichoic acid synthesis (n=24), linked, N-acetylglucosamine substituted (EC 2.7.8.-), encoded by MCR4871243.1.
- Cystathionine + H2O => NH3 + Pyruvate + Homocysteine in the cytosol. Cystathionine L-homocysteine-lyase (deaminating) (EC 4.4.1.8), encoded by MCR4871605.1.
- 1,2-Diisotetradecanoyl-sn-glycerol + ATP <=> ADP + 1,2-diisotetradecanoyl-sn-glycerol 3-phosphate in the cytosol. isotetradecanoyl-Diacylglycerol kinase (EC 2.7.1.107), encoded by MCR4870219.1.
- 1,2-diisotetradecanoyl-sn-glycerol 3-phosphate + CTP => CDP-1,2-diisotetradecanoylglycerol + PPi + H+ in the cytosol. isotetradecanoyl-phosphatidate cytidylyltransferase (EC 2.7.7.41), encoded by MCR4869684.1.
- 10-methyl-3-oxo-dodecanoyl-ACP + NADPH + H+ <=> 10-methyl-3-hydroxy-dodecanoyl-ACP + NADP in the cytosol. 10-methyl-3-oxo-dodecanoyl-ACP:NADP+ oxidoreductase (EC 1.1.1.0), encoded by MCR4870536.1 or MCR4870801.1 or MCR4870194.1 or MCR4871560.1.
- 12-methyl-3-oxo-tridecanoyl-ACP + NADPH + H+ <=> 12-methyl-3-hydroxy-tridecanoyl-ACP + NADP in the cytosol. 12-methyl-3-oxo-tridecanoyl-ACP:NADP+ oxidoreductase (EC 1.1.1.0), encoded by MCR4870536.1 or MCR4870801.1 or MCR4870194.1 or MCR4871560.1.
- Isotetradecanoyllipoteichoic acid (n=24), linked, unsubstituted + 24 UDP-N-acetylglucosamine <=> Isotetradecanoyllipoteichoic acid (n=24), linked, N-acetyl-D-glucosamine + 24 UDP in the cytosol. isotetradecanoyl-lipoteichoic acid synthesis (n=24), linked, N-acetylglucosamine substituted (EC 2.7.8.-), encoded by MCR4871243.1.
- ATP + PPi + H+ <=> ADP + Triphosphate in the cytosol. polyphosphate kinase (EC 2.7.4.1), encoded by MCR4870081.1 or MCR4871208.1.
- AMP + Triphosphate <=> ADP + PPi in the cytosol. adenylate kinase (Inorganic triphosphate), encoded by MCR4871891.1.
- H2O + TTP => PPi + 2 H+ + dTMP in the cytosol. Nucleoside triphosphate pyrophosphorylase (dttp) (EC 3.6.1.-), encoded by MCR4870758.1.
- 1,2-Diacyl-sn-glycerol ditetradecanoyl + ATP => ADP + 1,2-ditetradecanoyl-sn-glycerol 3-phosphate in the cytosol. diacylglycerol kinase (n-C14:0) (EC 2.7.1.107), encoded by MCR4870219.1.
- 1,2-ditetradecanoyl-sn-glycerol 3-phosphate + CTP => PPi + H+ + CDP-1,2-ditetradecanoylglycerol in the cytosol. CDP-diacylglycerol synthetase (n-C14:0) (EC 2.7.7.41), encoded by MCR4869684.1.
- NAD + 4-(Phosphonooxy)-threonine => 3-Amino-2-oxopropyl phosphate + NADH + CO2 in the cytosol. 4-(phosphonooxy)threonine:NAD oxidoreductase (EC 1.1.1.262), encoded by MCR4869949.1.
- 1,2-Diacyl-sn-glycerol dihexadec-9-enoyl + ATP => ADP + 1,2-dihexadec-9-enoyl-sn-glycerol 3-phosphate in the cytosol. diacylglycerol kinase (n-C16:1) (EC 2.7.1.107), encoded by MCR4870219.1.
- 1,2-dihexadec-9-enoyl-sn-glycerol 3-phosphate + CTP => CDP-1,2-dihexadec-9-enoylglycerol + PPi + H+ in the cytosol. CDP-diacylglycerol synthetase (n-C16:1) (EC 2.7.7.41), encoded by MCR4869684.1.
- 5-Hydroxyisourate + H2O => CO2 + H+ + (R)-Allantoin in the cytosol. rxn04132, no gene assigned.
- H2O + 5-Hydroxyisourate => Allantoin + CO2 + H+ in the cytosol. rxn04133, no gene assigned.
- Glyoxalate + NH3 => Iminoglycine + H2O in the cytosol. RXN-13329, no gene assigned.
- Succinylbenzoyl-CoA => CoA + 1-4-Dihydroxy-2-naphthoate in the cytosol. O-Succinylbenzoyl-CoA 1,4-dihydroxy-2-naphthoate-lyase (EC 4.1.3.36), no gene assigned.
- 30 UDP-N-acetyl-D-galactosamine + H2O + 30 UDP-glucose => 30 UDP + 30 H+ + 30 UMP + tcam in the cytosol. TECA4S, no gene assigned.
- ATP + H2CO3 + AIR => ADP + Phosphate + H+ + 5'-Phosphoribosyl-4-carboxy-5-aminoimidazole in the cytosol. NCAIR synthetase and NCAIR mutase, no gene assigned.
- Dethiobiotin + H2O + ATP + 2 NAD + H2S => 2 NADH + PPi + AMP + 3 H+ + BIOT in the cytosol. Biotin synthase, no gene assigned.
- UDP-glucose + 1,2-Diacyl-sn-glycerol dioctadecanoyl => Monoglucosyl-1,2 distearoylglycerol + UDP in the cytosol. stearoyl-UDP-glucosyltransferase (monoglucosyl), no gene assigned.
- UDP-glucose + Monoglucosyl-1,2 distearoylglycerol => UDP + Diglucosyl-1,2 distearoylglycerol in the cytosol. stearoyl-UDP-glucosyltransferase (diglucosyl), no gene assigned.
- 24 CDPglycerol + Diglucosyl-1,2 distearoylglycerol => 24 CMP + 24 H+ + Stearoyllipoteichoic acid (n=24), linked, unsubstituted in the cytosol. stearoyl-lipoteichoic acid synthesis (n=24), linked, unsubstituted (EC 2.7.8.12), no gene assigned.
- Stearoyllipoteichoic acid (n=24), linked, unsubstituted + 24 UDP-N-acetylglucosamine <=> Stearoyllipoteichoic acid (n=24), linked, N-acetyl-D-glucosamine + 24 UDP in the cytosol. stearoyl-lipoteichoic acid synthesis (n=24), linked, N-acetylglucosamine substituted (EC 2.7.8.-), encoded by MCR4871243.1.
- 24 UDP-glucose + Stearoyllipoteichoic acid (n=24), linked, unsubstituted => 24 UDP + Stearoyllipoteichoic acid (n=24), linked, glucose substituted in the cytosol. stearoyl-lipoteichoic acid synthesis (n=24), linked, glucose substituted (EC 2.4.1.52), no gene assigned.
- H2O + Adenosine 3-5-bisphosphate => Phosphate + AMP in the cytosol. Adenosine 3',5'-bisphosphate 3'-phosphohydrolase (EC 3.1.3.7), no gene assigned.
- 45 CDPglycerol + N-Acetyl-beta-D-mannosaminyl-1,4-N-acetyl-D- glucosaminyldiphosphoundecaprenol => 45 CMP + 45 H+ + Prenol-45n teichoic acid in the cytosol. CDP-glycerol:poly(glycerophosphate) glycerophosphotransferase (EC 2.7.8.12), no gene assigned.
- 45 UDP-glucose + Prenol-45n teichoic acid => 45 UDP + Prenol-45n teichoic acid-glucose substituted in the cytosol. Poly(glycerol-phosphate) alpha-glucosyltransferase (EC 2.4.1.52), no gene assigned.
- NADPH + 3 O2 + 2 L-Arginine => 2 H2O + NADP + H+ + 2 Citrulline + 2 NO in the cytosol. L-Arginine,NADPH:oxygen oxidoreductase (nitric-oxide-forming) (EC 1.14.13.39), no gene assigned.
- H2O + NO + Cytochrome-C-red => H+ + Nitrite + Cytochrome-C-ox in the cytosol. Nitrite reductase cytochrome-c type, no gene assigned.
- H2O + (2R)-2-azaniumyl-4-{[(2R)-2-azaniumyl-2-carboxylatoethyl]sulfanyl}butanoate => L-Cysteine + L-Homoserine in the cytosol. CYSTATHIONASE-RXN, no gene assigned.
- NADP + Chlorophyll b => NADPH + O2 + 7(1)-Hydroxychlorophyll a in the cytosol. RXN-7678, no gene assigned.